PEPTIDOGLYCANSYN-PWY2 in an organism or community that the file does not name
Subsystem of filtered-Reactions.tbl (DriesClose/Validation-PaRMMoSaHN), a genome-scale metabolic model of an organism or community that the file does not name. It holds 14 reactions and 11 genes.

reaction | equation | compartment | EC | gene rule | PMID
rxn00193_c0: glutamate racemase | L-Glutamate <=> D-Glutamate | cytosol | 5.1.1.3 | OCPOBL_22020 | -
rxn02008_c0: UDP-N-acetylmuramoyl-L-alanine:D-glutamate ligase(ADP-forming) | ATP + D-Glutamate + UDP-N-acetylmuramoyl-L-alanine => H+ + ADP + Phosphate + UDP-N-acetylmuramoyl-L-alanyl-D-glutamate | cytosol | 6.3.2.9 | OCPOBL_02175 | -
rxn02011_c0: UDP-N-acetylmuramoyl-L-alanyl-D-glutamate:(L)-meso-2,6-diaminoheptanedioate gamma-ligase (ADP-forming) | ATP + meso-2,6-Diaminopimelate + UDP-N-acetylmuramoyl-L-alanyl-D-glutamate => H+ + ADP + Phosphate + UDP-N-acetylmuramoyl-L-alanyl-D-gamma-glutamyl-meso-2-6-diaminopimelate | cytosol | 6.3.2.13 | OCPOBL_02075 | -
rxn03164_c0: UDP-N-acetylmuramoyl-L-alanyl-D-glutamyl-meso-2,6-diaminoheptanedioate:D-alanyl-D-alanine ligase(ADP-forming) | ATP + Ala-Ala + UDP-N-acetylmuramoyl-L-alanyl-D-gamma-glutamyl-meso-2-6-diaminopimelate => H+ + ADP + Phosphate + UDP-N-acetylmuramoyl-L-alanyl-D-glutamyl-6-carboxy-L-lysyl-D-alanyl- D-alanine | cytosol | 6.3.2.10 | OCPOBL_21800 | -
rxn03904_c0: UDP-N-acetylmuramoyl-L-alanyl-gamma-D-glutamyl-meso-2,6-diaminopimeloyl-D-alanyl-D-alanine:undecaprenyl-phosphate phospho-N-acetylmuramoyl-pentapeptide-transferase | UDP-N-acetylmuramoyl-L-alanyl-D-glutamyl-6-carboxy-L-lysyl-D-alanyl- D-alanine + Undecaprenylphosphate <=> UMP + Undecaprenyl-diphospho-N-acetylmuramoyl-L-alanyl-D-glutamyl-meso-2-6-diaminopimeloyl-D-alanyl-D-alanine | cytosol | 2.7.8.13 | OCPOBL_02170 | -
rxn03903_c0: UDPMurAc(oyl-L-Ala-D-gamma-Glu-L-Lys-D-Ala-D-Ala):undecaprenyl-phosphate phospho-N-acetylmuramoyl-pentapeptide-transferase | Undecaprenylphosphate + UDPMurAc(oyl-L-Ala-D-gamma-Glu-L-Lys-D-Ala-D-Ala) <=> UMP + MurAc(oyl-L-Ala-D-gamma-Glu-L-Lys-D-Ala-D-Ala)-diphospho- undecaprenol | cytosol | 2.7.8.13 | OCPOBL_02170 | -
rxn03933_c0: UDP-N-acetyl-D-glucosamine:N-acetyl-alpha-D-muramyl(oyl-L-Ala-gamma-D-Glu-L-Lys-D-Ala-D-Ala)-diphosphoundecaprenol 4-beta-N-acetylglucosaminlytransferase | UDP-N-acetylglucosamine + MurAc(oyl-L-Ala-D-gamma-Glu-L-Lys-D-Ala-D-Ala)-diphospho- undecaprenol <=> UDP + Undecaprenyl-diphospho-N-acetylmuramoyl-(N-acetylglucosamine)-L-alanyl-gamma-D-glutamyl-L-lysyl-D-alanyl-D-alanine | cytosol | 2.4.1.227 | OCPOBL_16940 | -
rxn03408_c0: UDP-N-acetyl-D-glucosamine:undecaprenyl-diphospho-N-acetylmuramoyl-L-alanyl-gamma-D-glutamyl-meso-2,6-diaminopimeloyl-D-alanyl-D-alanine 4-beta-N-acetylglucosaminlytransferase | UDP-N-acetylglucosamine + Undecaprenyl-diphospho-N-acetylmuramoyl-L-alanyl-D-glutamyl-meso-2-6-diaminopimeloyl-D-alanyl-D-alanine <=> UDP + Undecaprenyl-diphospho-N-acetylmuramoyl--N-acetylglucosamine-L-ala-D-glu-meso-2-6-diaminopimeloyl-D-ala-D-ala | cytosol | 2.4.1.227 | OCPOBL_16940 | -
rxn00461_c0: Phosphoenolpyruvate:UDP-N-acetyl-D-glucosamine 1-carboxyvinyl-transferase | Phosphoenolpyruvate + UDP-N-acetylglucosamine => Phosphate + UDP-N-acetylglucosamine enolpyruvate | cytosol | 2.5.1.7 | OCPOBL_02185 or OCPOBL_18440 | -
rxn02284_c0: UDP-N-acetylmuramate:NADP+ oxidoreductase | H+ + NADH + UDP-N-acetylglucosamine enolpyruvate => NAD + UDP-MurNAc | cytosol | 1.3.1.98, 1.1.1.158 | OCPOBL_24645 | -
rxn02286_c0: UDP-N-acetylmuramate:L-alanine ligase (ADP-forming) | ATP + L-Alanine + UDP-MurNAc => H+ + ADP + Phosphate + UDP-N-acetylmuramoyl-L-alanine | cytosol | 6.3.2.8 | OCPOBL_22150 | -
rxn02285_c0: UDP-N-acetylmuramate:NADP+ oxidoreductase | H+ + NADPH + UDP-N-acetylglucosamine enolpyruvate => NADP + UDP-MurNAc | cytosol | 1.3.1.98, 1.1.1.158 | OCPOBL_24645 | -
rxn00851_c0: D-AlanineD-Alanine ligase (ADP-forming) | ATP + 2 D-Alanine => H+ + ADP + Phosphate + Ala-Ala | cytosol | 6.3.2.4 | OCPOBL_21795 | -
rxn03140_c0: UDP-N-acetylmuramoyl-L-alanyl-D-glutamyl-L-lysine:alanyl-D-alanine ligase (ADP-forming) | ATP + Ala-Ala + UDP-N-acetylmuramoyl-L-alanyl-D-glutamyl-L-lysine => H+ + ADP + Phosphate + UDP-N-acetylmuramoyl-L-alanyl-D-glutamyl-L-lysyl-D-alanyl-D-alanine | cytosol | 6.3.2.10 | OCPOBL_21800 | -

Genes: OCPOBL_22020, OCPOBL_02185, OCPOBL_18440, OCPOBL_21795, OCPOBL_02175, OCPOBL_02075, OCPOBL_24645, OCPOBL_22150, OCPOBL_21800, OCPOBL_16940, OCPOBL_02170